Vitamin B12 metabolism in Escherichia coli DEC7E
Subsystem of AGORA2 Escherichia coli DEC7E, a genome-scale metabolic model of Escherichia coli DEC7E, version 2.01. It holds 21 reactions and 14 genes.

- adenosyl-cobyric acid + 1-Aminopropan-2-ol <-> Adenosyl cobinamide + Water in the cytosol. adenosylcobinamide amidohydrolase (EC 3.5.1.90), encoded by WP_001307158.1.
- Adenosyl cobinamide + ATP -> Adenosyl cobinamide phosphate + ADP + proton in the cytosol. Adenosyl cobinamide kinase (EC 2.7.1.156), encoded by ECDEC7E_RS12865 or (ECDEC7E_RS22490 or WP_000951786.1).
- Adenosyl cobinamide phosphate + GTP + proton -> Adenosine-GDP-cobinamide + Diphosphate in the cytosol. Adenosyl cobinamide phosphate guanyltransferase (EC 2.7.1.156), encoded by 868169.3.2191_35.peg.
- Adenosine-GDP-cobinamide + N1-(alpha-D-ribosyl)-5,6-dimethylbenzimidazole -> Adenosylcobalamin + GMP + proton in the cytosol. Adenosylcobalamin 5-phosphate synthase (EC 3.1.3.73), encoded by 868169.3.2190_37.peg.
- ATP + Cob(I)alamin + proton <-> Adenosylcobalamin + triphosphate(5-) in the cytosol. cob(I)alamin adenosyltransferase (EC 2.5.1.17), no gene assigned.
- ATP + Cobinamide + proton <-> Adenosyl cobinamide + triphosphate(5-) in the cytosol. Cobinamide adenyltransferase (EC 2.5.1.17), encoded by ECDEC7E_RS16590.
- Adenosyl cobinamide + GTP -> Adenosyl cobinamide phosphate + GDP + proton in the cytosol. Adenosyl cobinamide kinase (GTP) (EC 2.7.1.156), encoded by ECDEC7E_RS12865 or (ECDEC7E_RS22490 or WP_000951786.1).
- adenosyl-cobyric acid + 1-Aminopropan-2-ol + ATP -> Adenosyl cobinamide + ADP + proton + hydrogenphosphate in the cytosol. adenosylcobinamide-phosphate synthase (EC 6.3.1.10), encoded by 868169.3.1144.peg.
- adenosyl-cobyric acid + D-1-Aminopropan-2-ol O-phosphate + ATP -> Adenosyl cobinamide phosphate + ADP + proton + hydrogenphosphate in the cytosol. adenosylcobinamide-phosphate synthase (EC 6.3.1.10), encoded by 868169.3.1144.peg.
- S-Adenosyl-L-methionine + cobalt-precorrin 4 -> S-Adenosyl-L-homocysteine + cobalt-precorrin 5 + proton in the cytosol. precorrin-4 C11-methyltransferase (EC 2.1.1.133), no gene assigned.
- S-Adenosyl-L-methionine + Precorrin 1 <-> S-Adenosyl-L-homocysteine + dihydrosirohydrochlorin in the cytosol. S adenosyl L methionine precorrin 1 C methyltransferase, encoded by ECDEC7E_RS06030.
- S-Adenosyl-L-methionine + Uroporphyrinogen III <-> S-Adenosyl-L-homocysteine + proton + Precorrin 1 in the cytosol. S adenosyl L methionine uroporphyrinogen III C methyltransferase, encoded by ECDEC7E_RS06030.
- dihydrosirohydrochlorin + Nicotinamide adenine dinucleotide -> proton + Nicotinamide adenine dinucleotide - reduced + sirohydrochlorin in the cytosol. sirohydrochlorin dehydrogenase (NAD) (EC 1.3.1.76, 2.1.1.107), encoded by 868169.3.3700_1.peg or 868169.3.3700_1.peg.
- Fe2+ + sirohydrochlorin -> 3 proton + Siroheme in the cytosol. sirohydrochlorin ferrochelatase (EC 2.1.1.107, 1.3.1.76, 4.99.1.4), encoded by ECDEC7E_RS06030.
- S-Adenosyl-L-methionine + cobalt-precorrin 5 + Water -> Acetaldehyde + S-Adenosyl-L-homocysteine + cobalt-precorrin 6 + proton in the cytosol. precorrin-5 C1-methyltransferase (EC 2.1.1.-), no gene assigned.
- 2 S-Adenosyl-L-methionine + Coproporphyrinogen III -> 2 Carbon dioxide + 2 5-Deoxyadenosine + 2 L-methionine + Protoporphyrinogen IX in the cytosol. Oxygen Independent coproporphyrinogen-III oxidase (EC 1.3.99.22), encoded by ECDEC7E_RS04155.
- 3 Fumarate + Protoporphyrinogen IX -> Protoporphyrin + 3 Succinate in the cytosol. protoporphyrinogen oxidase (anaerobic) (EC 1.3.3.4), encoded by ECDEC7E_RS04235.
- 2 Cob(II)yrinate a,c diamide + Nicotinamide adenine dinucleotide - reduced -> 2 Cob(I)yrinate a,c diamide + proton + Nicotinamide adenine dinucleotide in the cytosol. cob(II)yrinic acid a,c-diamide reductase (EC 1.16.8.1), no gene assigned.
- ATP + Cob(I)yrinate a,c diamide + proton -> Adenosyl cobyrinate diamide + triphosphate(5-) in the cytosol. cob(I)yrinic acid a,c-diamide adenosyltransferase (EC 2.5.1.17), encoded by 868169.3.1344_29.peg.
- ATP + L-threonine -> ADP + proton + L-Threonine O-3-phosphate in the cytosol. L threonine kinase (EC 2.7.1.177), no gene assigned.
- N1-(5-Phospho-alpha-D-ribosyl)-5,6-dimethylbenzimidazole + Water -> hydrogenphosphate + N1-(alpha-D-ribosyl)-5,6-dimethylbenzimidazole in the cytosol. alpha-ribazole 5-phosphate phosphatase (EC 3.1.3.-), encoded by ECDEC7E_RS19745.

Genes: 868169.3.2191_35.peg, WP_001307158.1, 868169.3.1144.peg, ECDEC7E_RS12865, ECDEC7E_RS22490, WP_000951786.1, 868169.3.2190_37.peg, ECDEC7E_RS16590, ECDEC7E_RS04155, 868169.3.1344_29.peg, ECDEC7E_RS06030, ECDEC7E_RS04235, ECDEC7E_RS19745, 868169.3.3700_1.peg